Butanoate metabolism in Vibrio campbellii HY01
Subsystem of AGORA2 Vibrio campbellii HY01, a genome-scale metabolic model of Vibrio campbellii HY01, version 2.01. It holds 6 reactions and 7 genes.

- (S)-3-hydroxybutanoyl-CoA(4-) <=> (R)-3-hydroxybutanoyl-CoA(4-) in the cytosol. (S)-3-Hydroxybutanoyl-coa[c] 3-epimerase (EC 5.1.2.3), encoded by Vibrio_campbellii_HY01__.RAST.CDS.4313 or Vibrio_campbellii_HY01__.RAST.CDS.638. MetaNetX MNXR6494.
- H+ + trans-Hex-2-enoyl-CoA + NADH <=> Hexanoyl-CoA (n-C6:0CoA) + NAD+ in the cytosol. acyl-CoA dehydrogenase (hexanoyl-CoA) (EC 1.3.8.1), encoded by Vibrio_campbellii_HY01__.RAST.CDS.3013. MetaNetX MNXR413.
- (R)-3-hydroxybutyrate + NAD+ <=> Acetoacetate + H+ + NADH in the cytosol. (R)-3-Hydroxybutanoate:NAD+ oxidoreductase (EC 1.1.1.30), encoded by Vibrio_campbellii_HY01__.RAST.CDS.2557. MetaNetX MNXR943.
- Hydroxymethylglutaryl-CoA => Acetoacetate + Acetyl-CoA in the cytosol. Hydroxymethylglutaryl-CoA lyase (EC 4.1.3.4), encoded by Vibrio_campbellii_HY01__.RAST.CDS.1653. MetaNetX MNXR2984.
- crotonoyl-CoA(4-) + H+ + NADH <=> Butanoyl-CoA + NAD+ in the cytosol. acyl-CoA dehydrogenase (butanoyl-CoA) (EC 1.3.8.1), encoded by Vibrio_campbellii_HY01__.RAST.CDS.3013 or Vibrio_campbellii_HY01__.RAST.CDS.548. MetaNetX MNXR410.
- Butanoyl-CoA + FAD => crotonoyl-CoA(4-) + FADH2 in the cytosol. acyl-CoA dehydrogenase (butanoyl-CoA), encoded by Vibrio_campbellii_HY01__.RAST.CDS.1650.